One subsystem of Path2Models BMID000000141628, a genome-scale metabolic model of Corynebacterium diphtheriae (strain HC01): 10 reactions and 17 genes.
The model assigns no subsystems; reactions are grouped by the KEGG pathway of their KEGG reaction, so a group may be only a fragment of its pathway. Arrows are two-way because the pipeline did not curate directions.

- H2O + crotonoyl-CoA(4-) <-> (S)-3-hydroxybutanoyl-CoA(4-) in the intracellular. (S)-3-Hydroxybutanoyl-CoA hydro-lyase (EC 4.2.1.-, 4.2.1.116, 4.2.1.17, 4.2.1.55), encoded by CDHC01_0716 or MetaCyc_GHQ6_738_MONOMER or MetaCyc_GHQ6_821_MONOMER. KEGG R03026.
- H2O + trans-hex-2-enoyl-CoA <-> (S)-3-hydroxyhexanoyl-CoA in the intracellular. (S)-Hydroxyhexanoyl-CoA hydro-lyase (EC 4.2.1.-, 4.2.1.17, 4.2.1.74), encoded by CDHC01_0716. KEGG R04749.
- H2O + trans-oct-2-enoyl-CoA <-> (S)-3-hydroxyoctanoyl-CoA in the intracellular. (S)-Hydroxyoctanoyl-CoA hydro-lyase (EC 4.2.1.17, 4.2.1.74), encoded by CDHC01_0716. KEGG R04746.
- H2O + trans-dec-2-enoyl-CoA <-> (S)-3-hydroxydecanoyl-CoA in the intracellular. (S)-Hydroxydecanoyl-CoA hydro-lyase (EC 4.2.1.17, 4.2.1.74), encoded by CDHC01_0716 or MetaCyc_GHQ6_738_MONOMER or MetaCyc_GHQ6_821_MONOMER. KEGG R04744.
- H2O + trans-dodec-2-enoyl-CoA(4-) <-> (S)-3-hydroxylauroyl-CoA in the intracellular. (S)-3-Hydroxydodecanoyl-CoA hydro-lyase (EC 4.2.1.17, 4.2.1.74), encoded by CDHC01_0716. KEGG R04170.
- H2O + trans-tetradec-2-enoyl-CoA <-> (S)-3-hydroxytetradecanoyl-CoA in the intracellular. (S)-3-Hydroxytetradecanoyl-CoA hydro-lyase (EC 4.2.1.17, 4.2.1.74), encoded by CDHC01_0716. KEGG R04740.
- H2O + (E)-hexadec-2-enoyl-CoA <-> (S)-3-hydroxypalmitoyl-CoA in the intracellular. (S)-3-Hydroxyhexadecanoyl-CoA hydro-lyase (EC 4.2.1.17, 4.2.1.74), encoded by CDHC01_0716. KEGG R04738.
- diphosphate(3-) + AMP + palmitoyl-CoA <-> palmitate + CoA + ATP in the intracellular. Palmitate:CoA ligase (AMP-forming) (EC 6.2.1.12, 6.2.1.3), encoded by CDHC01_0325 or CDHC01_0326 or CDHC01_1660 or MetaCyc_GHQ6_313_MONOMER or MetaCyc_GHQ6_339_MONOMER or MetaCyc_GHQ6_340_MONOMER or MetaCyc_GHQ6_972_MONOMER or MetaCyc_GHQ6_1700_MONOMER or MetaCyc_GHQ6_2139_MONOMER. KEGG R01280.
- H(+) + NADH(2-) + aldehyde <-> NAD(+) + a primary alcohol in the intracellular. primary_alcohol:NAD+ oxidoreductase (EC 1.1.1.1, 1.1.1.71), encoded by CDHC01_2008 or MetaCyc_GHQ6_2063_MONOMER or MetaCyc_GHQ6_2095_MONOMER. KEGG R00623, R07326.
- H2O + aldehyde + NAD(+) <-> 2 H(+) + NADH(2-) + fatty acid anion in the intracellular. Aldehyde:NAD+ oxidoreductase (EC 1.2.1.3, 1.2.1.5), encoded by MetaCyc_GHQ6_2064_MONOMER or MetaCyc_GHQ6_2278_MONOMER. KEGG R00538, R00631.

Genes: CDHC01_0716, MetaCyc_GHQ6_738_MONOMER, MetaCyc_GHQ6_821_MONOMER, CDHC01_2008, MetaCyc_GHQ6_2063_MONOMER, MetaCyc_GHQ6_2095_MONOMER, CDHC01_0325, CDHC01_0326, CDHC01_1660, MetaCyc_GHQ6_313_MONOMER, MetaCyc_GHQ6_339_MONOMER, MetaCyc_GHQ6_340_MONOMER, MetaCyc_GHQ6_972_MONOMER, MetaCyc_GHQ6_1700_MONOMER, MetaCyc_GHQ6_2139_MONOMER, MetaCyc_GHQ6_2064_MONOMER, MetaCyc_GHQ6_2278_MONOMER

Subsystem: Fatty acid degradation